Result_Y_pestis_iPC815 (ankueken/SCC): Glycerophospholipid Metabolism (part 2 of 2)
Organism: an organism or community that the file does not name
205 reactions and 16 genes.

reaction | equation | compartment | EC | gene rule | PMID
Phosphatidate phosphatase (periplasmic; n-C12:0) | 1;2-didodecanoyl-sn-glycerol 3-phosphate + H2O -> 1;2-Diacyl-sn-glycerol (didodecanoyl; n-C12:0) + Phosphate | periplasm | - | YPO2223 | -
Phospholipase A2 (phosphatidate; n-C16:0) (periplasm) | 1;2-dihexadecanoyl-sn-glycerol 3-phosphate + H2O -> 1-hexadecanoyl-sn-glycerol 3-phosphate + Hexadecanoate (n-C16:0) + H+ | periplasm | 3.1.1.4 | YPO3834 | -
Lysophospholipase L1 (2-acylglycerophosphotidate; n-C16:0) (periplasm) | 1-hexadecanoyl-sn-glycerol 3-phosphate + H2O -> Glycerol 3-phosphate + Hexadecanoate (n-C16:0) + H+ | periplasm | 3.1.1.5 | YPO3080 | -
Phosphatidate phosphatase (periplasmic; n-C18:1) | 1;2-dioctadec-11-enoyl-sn-glycerol 3-phosphate + H2O -> Phosphate + 1;2-Diacyl-sn-glycerol (dioctadec-11-enoyl; n-C18:1) | periplasm | - | YPO2223 | -
Phospholipase A2 (phosphatidylethanolamine; n-C16:1) (periplasm) | phosphatidylethanolamine (dihexadec-9enoyl; n-C16:1) + H2O -> 1-Acyl-sn-glycero-3-phosphoethanolamine (n-C16:1) + Hexadecenoate (n-C16:1) + H+ | periplasm | - | YPO3834 | -
Lysophospholipase L1 (2-acylglycerophosphoethanolamine; n-C16:1) (periplasm) | 1-Acyl-sn-glycero-3-phosphoethanolamine (n-C16:1) + H2O -> sn-Glycero-3-phosphoethanolamine + Hexadecenoate (n-C16:1) + H+ | periplasm | - | YPO3080 | -
Phospholipase A1 (phosphatidate; n-C16:1) (periplasm) | 1;2-dihexadec-9-enoyl-sn-glycerol 3-phosphate + H2O -> 2-hexadec-9-enoyl-sn-glycerol 3-phosphate + Hexadecenoate (n-C16:1) | periplasm | - | YPO3834 | -
Phospholipase A1 (phosphatidylethanolamine; n-C14:0) (periplasm) | phosphatidylethanolamine (ditetradecanoyl; n-C14:0) + H2O -> tetradecanoate (n-C14:0) + 2-Acyl-sn-glycero-3-phosphoethanolamine (n-C14:0) + H+ | periplasm | - | YPO3834 | -
Phospholipase A2 (phosphatidate; n-C12:0) (periplasm) | 1;2-didodecanoyl-sn-glycerol 3-phosphate + H2O -> 1-dodecanoyl-sn-glycerol 3-phosphate + Dodecanoate (n-C12:0) + H+ | periplasm | 3.1.1.4 | YPO3834 | -
Lysophospholipase L1 (2-acylglycerophosphotidate; n-C12:0) (periplasm) | 1-dodecanoyl-sn-glycerol 3-phosphate + H2O -> Glycerol 3-phosphate + Dodecanoate (n-C12:0) + H+ | periplasm | 3.1.1.5 | YPO3080 | -
Phosphatidate phosphatase (periplasmic; n-C16:1) | 1;2-dihexadec-9-enoyl-sn-glycerol 3-phosphate + H2O -> Phosphate + 1;2-Diacyl-sn-glycerol (dihexadec-9-enoyl; n-C16:1) | periplasm | - | YPO2223 | -
Phospholipase A1 (phosphatidate; n-C18:1) (periplasm) | 1;2-dioctadec-11-enoyl-sn-glycerol 3-phosphate + H2O -> 2-octadec-11-enoyl-sn-glycerol 3-phosphate + octadecenoate (n-C18:1) | periplasm | - | YPO3834 | -
Phospholipase A1 (phosphatidate; n-C12:0) (periplasm) | 1;2-didodecanoyl-sn-glycerol 3-phosphate + H2O -> Dodecanoate (n-C12:0) + 2-dodecanoyl-sn-glycerol 3-phosphate | periplasm | 3.1.1.32 | YPO3834 | -
Phospholipase A1 (phosphatidylethanolamine; n-C18:0) (periplasm) | phosphatidylethanolamine (dioctadecanoyl; n-C18:0) + H2O -> 2-Acyl-sn-glycero-3-phosphoethanolamine (n-C18:0) + octadecanoate (n-C18:0) + H+ | periplasm | 3.1.1.32 | YPO3834 | -
Lysophospholipase L2 (2-acylglycerophosphoethanolamine; n-C18:0) | 2-Acyl-sn-glycero-3-phosphoethanolamine (n-C18:0) + H2O -> sn-Glycero-3-phosphoethanolamine + octadecanoate (n-C18:0) + H+ | cytosol | 3.1.1.5 | YPO3830 | -
2-acyl-glycerophospho-ethanolamine acyltransferase (n-C18:0) | ATP + 2-Acyl-sn-glycero-3-phosphoethanolamine (n-C18:0) + octadecanoate (n-C18:0) -> phosphatidylethanolamine (dioctadecanoyl; n-C18:0) + Diphosphate + AMP | cytosol | 2.3.1.40 | YPO0793 | -
2-acyl-glycerophospho-glycerol acyltransferase (n-C18:0) | 2-Acyl-sn-glycero-3-phosphoglycerol (n-C18:0) + ATP + octadecanoate (n-C18:0) -> Diphosphate + AMP + Phosphatidylglycerol (dioctadecanoyl; n-C18:0) | cytosol | - | YPO0793 | -
Lysophospholipase L2 (2-acylglycerophosphoethanolamine; n-C18:1) | 2-Acyl-sn-glycero-3-phosphoethanolamine (n-C18:1) + H2O -> sn-Glycero-3-phosphoethanolamine + octadecenoate (n-C18:1) + H+ | cytosol | - | YPO3830 | -
2-acyl-glycerophospho-ethanolamine acyltransferase (n-C18:1) | ATP + 2-Acyl-sn-glycero-3-phosphoethanolamine (n-C18:1) + octadecenoate (n-C18:1) -> phosphatidylethanolamine (dioctadec-11-enoyl; n-C18:1) + Diphosphate + AMP | cytosol | - | YPO0793 | -
2-acyl-glycerophospho-glycerol acyltransferase (n-C18:1) | 2-Acyl-sn-glycero-3-phosphoglycerol (n-C18:1) + ATP + octadecenoate (n-C18:1) -> Diphosphate + AMP + Phosphatidylglycerol (dioctadec-11-enoyl; n-C18:1) | cytosol | - | YPO0793 | -
phosphatidylglycerol phosphate phosphatase (periplasm; n-C16:1) | Phosphatidylglycerophosphate (dihexadec-9-enoyl; n-C16:1) + H2O -> Phosphatidylglycerol (dihexadec-9-enoyl; n-C16:1) + Phosphate | periplasm | 3.1.3.27 | YPO2223 or YPO3179 | -
Phospholipase A1 (phosphatidylglycerol; n-C16:1) (periplasm) | Phosphatidylglycerol (dihexadec-9-enoyl; n-C16:1) + H2O -> 2-Acyl-sn-glycero-3-phosphoglycerol (n-C16:1) + Hexadecenoate (n-C16:1) + H+ | periplasm | - | YPO3834 | -
Phospholipase A2 (phosphatidylglycerol; n-C16:1) (periplasm) | Phosphatidylglycerol (dihexadec-9-enoyl; n-C16:1) + H2O -> 1-Acyl-sn-glycero-3-phosphoglycerol (n-C16:1) + Hexadecenoate (n-C16:1) + H+ | periplasm | - | YPO3834 | -
Lysophospholipase L1 (2-acylglycerophosphoglycerol; n-C16:1) (periplasm) | 1-Acyl-sn-glycero-3-phosphoglycerol (n-C16:1) + H2O -> Glycerophosphoglycerol + Hexadecenoate (n-C16:1) + H+ | periplasm | - | YPO3080 | -
Lysophospholipase L2 (2-acylglycerophosphoethanolamine; n-C16:0) | 2-Acyl-sn-glycero-3-phosphoethanolamine (n-C16:0) + H2O -> sn-Glycero-3-phosphoethanolamine + Hexadecanoate (n-C16:0) + H+ | cytosol | 3.1.1.5 | YPO3830 | -
2-acyl-glycerophospho-ethanolamine acyltransferase (n-C16:0) | 2-Acyl-sn-glycero-3-phosphoethanolamine (n-C16:0) + ATP + Hexadecanoate (n-C16:0) -> Diphosphate + AMP + phosphatidylethanolamine (dihexadecanoyl; n-C16:0) | cytosol | 2.3.1.40 | YPO0793 | -
2-acyl-glycerophospho-glycerol acyltransferase (n-C16:0) | ATP + Hexadecanoate (n-C16:0) + 2-Acyl-sn-glycero-3-phosphoglycerol (n-C16:0) -> Phosphatidylglycerol (dihexadecanoyl; n-C16:0) + Diphosphate + AMP | cytosol | - | YPO0793 | -
Lysophospholipase L2 (2-acylglycerophosphoethanolamine; n-C16:1) | 2-Acyl-sn-glycero-3-phosphoethanolamine (n-C16:1) + H2O -> sn-Glycero-3-phosphoethanolamine + Hexadecenoate (n-C16:1) + H+ | cytosol | - | YPO3830 | -
2-acyl-glycerophospho-ethanolamine acyltransferase (n-C16:1) | ATP + Hexadecenoate (n-C16:1) + 2-Acyl-sn-glycero-3-phosphoethanolamine (n-C16:1) -> Diphosphate + AMP + phosphatidylethanolamine (dihexadec-9enoyl; n-C16:1) | cytosol | - | YPO0793 | -
2-acyl-glycerophospho-glycerol acyltransferase (n-C16:1) | ATP + 2-Acyl-sn-glycero-3-phosphoglycerol (n-C16:1) + Hexadecenoate (n-C16:1) -> Phosphatidylglycerol (dihexadec-9-enoyl; n-C16:1) + Diphosphate + AMP | cytosol | - | YPO0793 | -
Lysophospholipase L2 (2-acylglycerophosphoethanolamine; n-C14:0) | 2-Acyl-sn-glycero-3-phosphoethanolamine (n-C14:0) + H2O -> tetradecanoate (n-C14:0) + sn-Glycero-3-phosphoethanolamine + H+ | cytosol | - | YPO3830 | -
2-acyl-glycerophospho-ethanolamine acyltransferase (n-C14:0) | tetradecanoate (n-C14:0) + 2-Acyl-sn-glycero-3-phosphoethanolamine (n-C14:0) + ATP -> Diphosphate + AMP + phosphatidylethanolamine (ditetradecanoyl; n-C14:0) | cytosol | - | YPO0793 | -
2-acyl-glycerophospho-glycerol acyltransferase (n-C14:0) | tetradecanoate (n-C14:0) + ATP + 2-Acyl-sn-glycero-3-phosphoglycerol (n-C14:0) -> Phosphatidylglycerol (ditetradecanoyl; n-C14:0) + Diphosphate + AMP | cytosol | - | YPO0793 | -
Lysophospholipase L2 (2-acylglycerophosphoethanolamine; n-C14:1) | 2-Acyl-sn-glycero-3-phosphoethanolamine (n-C14:1) + H2O -> tetradecenoate (n-C14:1) + sn-Glycero-3-phosphoethanolamine + H+ | cytosol | - | YPO3830 | -
2-acyl-glycerophospho-ethanolamine acyltransferase (n-C14:1) | ATP + 2-Acyl-sn-glycero-3-phosphoethanolamine (n-C14:1) + tetradecenoate (n-C14:1) -> Diphosphate + AMP + phosphatidylethanolamine (ditetradec-7-enoyl; n-C14:1) | cytosol | - | YPO0793 | -
2-acyl-glycerophospho-glycerol acyltransferase (n-C14:1) | 2-Acyl-sn-glycero-3-phosphoglycerol (n-C14:1) + ATP + tetradecenoate (n-C14:1) -> Phosphatidylglycerol (ditetradec-7-enoyl; n-C14:1) + Diphosphate + AMP | cytosol | - | YPO0793 | -
Lysophospholipase L2 (2-acylglycerophosphoethanolamine; n-C12:0) | 2-Acyl-sn-glycero-3-phosphoethanolamine (n-C12:0) + H2O -> sn-Glycero-3-phosphoethanolamine + Dodecanoate (n-C12:0) + H+ | cytosol | - | YPO3830 | -
2-acyl-glycerophospho-ethanolamine acyltransferase (n-C12:0) | ATP + 2-Acyl-sn-glycero-3-phosphoethanolamine (n-C12:0) + Dodecanoate (n-C12:0) -> Diphosphate + AMP + phosphatidylethanolamine (didodecanoyl; n-C12:0) | cytosol | - | YPO0793 | -
2-acyl-glycerophospho-glycerol acyltransferase (n-C12:0) | ATP + 2-Acyl-sn-glycero-3-phosphoglycerol (n-C12:0) + Dodecanoate (n-C12:0) -> Diphosphate + AMP + Phosphatidylglycerol (didodecanoyl; n-C12:0) | cytosol | - | YPO0793 | -
Phospholipase A2 (phosphatidylethanolamine; n-C14:1) (periplasm) | phosphatidylethanolamine (ditetradec-7-enoyl; n-C14:1) + H2O -> tetradecenoate (n-C14:1) + 1-Acyl-sn-glycero-3-phosphoethanolamine (n-C14:1) + H+ | periplasm | - | YPO3834 | -
Lysophospholipase L1 (2-acylglycerophosphoethanolamine; n-C14:1) (periplasm) | 1-Acyl-sn-glycero-3-phosphoethanolamine (n-C14:1) + H2O -> sn-Glycero-3-phosphoethanolamine + tetradecenoate (n-C14:1) + H+ | periplasm | - | YPO3080 | -
Phospholipase A1 (phosphatidate; n-C16:0) (periplasm) | 1;2-dihexadecanoyl-sn-glycerol 3-phosphate + H2O -> 2-hexadecanoyl-sn-glycerol 3-phosphate + Hexadecanoate (n-C16:0) | periplasm | 3.1.1.32 | YPO3834 | -
Phospholipase A2 (phosphatidate; n-C14:0) (periplasm) | 1;2-ditetradecanoyl-sn-glycerol 3-phosphate + H2O -> tetradecanoate (n-C14:0) + 1-tetradecanoyl-sn-glycerol 3-phosphate + H+ | periplasm | 3.1.1.4 | YPO3834 | -
Lysophospholipase L1 (2-acylglycerophosphotidate; n-C14:0) (periplasm) | 1-tetradecanoyl-sn-glycerol 3-phosphate + H2O -> tetradecanoate (n-C14:0) + Glycerol 3-phosphate + H+ | periplasm | 3.1.1.5 | YPO3080 | -
Phospholipase A1 (phosphatidate; n-C14:0) (periplasm) | 1;2-ditetradecanoyl-sn-glycerol 3-phosphate + H2O -> tetradecanoate (n-C14:0) + 2-tetradecanoyl-sn-glycerol 3-phosphate | periplasm | 3.1.1.32 | YPO3834 | -
Lysophospholipase L2 (2-acylglycerophosphotidate; n-C18:1) | 2-octadec-11-enoyl-sn-glycerol 3-phosphate + H2O -> Glycerol 3-phosphate + octadecenoate (n-C18:1) + 2 H+ | cytosol | - | YPO3830 | -
Lysophospholipase L2 (2-acylglycerophosphotidate; n-C18:0) | 2-octadecanoyl-sn-glycerol 3-phosphate + H2O -> Glycerol 3-phosphate + octadecanoate (n-C18:0) + 2 H+ | cytosol | 3.1.1.5 | YPO3830 | -
Lysophospholipase L2 (2-acylglycerophosphotidate; n-C16:1) | 2-hexadec-9-enoyl-sn-glycerol 3-phosphate + H2O -> Glycerol 3-phosphate + Hexadecenoate (n-C16:1) + 2 H+ | cytosol | - | YPO3830 | -
Lysophospholipase L2 (2-acylglycerophosphotidate; n-C16:0) | 2-hexadecanoyl-sn-glycerol 3-phosphate + H2O -> Glycerol 3-phosphate + Hexadecanoate (n-C16:0) + 2 H+ | cytosol | 3.1.1.5 | YPO3830 | -
Phospholipase A1 (phosphatidylethanolamine; n-C18:1) (periplasm) | phosphatidylethanolamine (dioctadec-11-enoyl; n-C18:1) + H2O -> 2-Acyl-sn-glycero-3-phosphoethanolamine (n-C18:1) + octadecenoate (n-C18:1) + H+ | periplasm | - | YPO3834 | -
Phospholipase A1 (phosphatidylethanolamine; n-C12:0) (periplasm) | phosphatidylethanolamine (didodecanoyl; n-C12:0) + H2O -> 2-Acyl-sn-glycero-3-phosphoethanolamine (n-C12:0) + Dodecanoate (n-C12:0) + H+ | periplasm | - | YPO3834 | -
Phospholipase A2 (phosphatidate; n-C14:1) (periplasm) | 1;2-ditetradec-7-enoyl-sn-glycerol 3-phosphate + H2O -> 1-tetradec-7-enoyl-sn-glycerol 3-phosphate + tetradecenoate (n-C14:1) + H+ | periplasm | 3.1.1.4 | YPO3834 | -
Lysophospholipase L1 (2-acylglycerophosphotidate; n-C14:1) (periplasm) | 1-tetradec-7-enoyl-sn-glycerol 3-phosphate + H2O -> Glycerol 3-phosphate + tetradecenoate (n-C14:1) + H+ | periplasm | 3.1.1.5 | YPO3080 | -
Lysophospholipase L2 (2-acylglycerophosphoglycerol; n-C12:0) | 2-Acyl-sn-glycero-3-phosphoglycerol (n-C12:0) + H2O -> Glycerophosphoglycerol + Dodecanoate (n-C12:0) + H+ | cytosol | - | YPO3830 | -
phosphatidylglycerol phosphate phosphatase (periplasm; n-C14:0) | Phosphatidylglycerophosphate (didodecanoyl; n-C12:0) + H2O -> Phosphate + Phosphatidylglycerol (didodecanoyl; n-C12:0) | periplasm | 3.1.3.27 | YPO2223 or YPO3179 | -
Phospholipase A1 (phosphatidylglycerol; n-C12:0) (periplasm) | Phosphatidylglycerol (didodecanoyl; n-C12:0) + H2O -> 2-Acyl-sn-glycero-3-phosphoglycerol (n-C12:0) + Dodecanoate (n-C12:0) + H+ | periplasm | - | YPO3834 | -
Phospholipase A2 (phosphatidylglycerol; n-C12:0) (periplasm) | Phosphatidylglycerol (didodecanoyl; n-C12:0) + H2O -> 1-Acyl-sn-glycero-3-phosphoglycerol (n-C12:0) + Dodecanoate (n-C12:0) + H+ | periplasm | - | YPO3834 | -
Lysophospholipase L1 (2-acylglycerophosphoglycerol; n-C12:0) (periplasm) | 1-Acyl-sn-glycero-3-phosphoglycerol (n-C12:0) + H2O -> Glycerophosphoglycerol + Dodecanoate (n-C12:0) + H+ | periplasm | - | YPO3080 | -
Phospholipase A2 (phosphatidylethanolamine; n-C14:0) (periplasm) | phosphatidylethanolamine (ditetradecanoyl; n-C14:0) + H2O -> tetradecanoate (n-C14:0) + 1-Acyl-sn-glycero-3-phosphoethanolamine (n-C14:0) + H+ | periplasm | - | YPO3834 | -
Lysophospholipase L1 (2-acylglycerophosphoethanolamine; n-C14:0) (periplasm) | 1-Acyl-sn-glycero-3-phosphoethanolamine (n-C14:0) + H2O -> tetradecanoate (n-C14:0) + sn-Glycero-3-phosphoethanolamine + H+ | periplasm | - | YPO3080 | -
phosphatidylglycerol phosphate phosphatase (periplasm; n-C14:1) | Phosphatidylglycerophosphate (ditetradec-7-enoyl; n-C14:1) + H2O -> Phosphate + Phosphatidylglycerol (ditetradec-7-enoyl; n-C14:1) | periplasm | - | YPO3179 or YPO2223 | -
Phospholipase A1 (phosphatidylglycerol; n-C14:1) (periplasm) | Phosphatidylglycerol (ditetradec-7-enoyl; n-C14:1) + H2O -> 2-Acyl-sn-glycero-3-phosphoglycerol (n-C14:1) + tetradecenoate (n-C14:1) + H+ | periplasm | - | YPO3834 | -
Phospholipase A2 (phosphatidylglycerol; n-C14:1) (periplasm) | Phosphatidylglycerol (ditetradec-7-enoyl; n-C14:1) + H2O -> tetradecenoate (n-C14:1) + 1-Acyl-sn-glycero-3-phosphoglycerol (n-C14:1) + H+ | periplasm | - | YPO3834 | -
Lysophospholipase L1 (2-acylglycerophosphoglycerol; n-C14:1) (periplasm) | 1-Acyl-sn-glycero-3-phosphoglycerol (n-C14:1) + H2O -> Glycerophosphoglycerol + tetradecenoate (n-C14:1) + H+ | periplasm | - | YPO3080 | -
Phosphatidate phosphatase (periplasmic; n-C14:1) | 1;2-ditetradec-7-enoyl-sn-glycerol 3-phosphate + H2O -> Phosphate + 1;2-Diacyl-sn-glycerol (ditetradec-7-enoyl; n-C14:1) | periplasm | - | YPO2223 | -
Lysophospholipase L2 (2-acylglycerophosphotidate; n-C14:0) | 2-tetradecanoyl-sn-glycerol 3-phosphate + H2O -> tetradecanoate (n-C14:0) + Glycerol 3-phosphate + 2 H+ | cytosol | 3.1.1.5 | YPO3830 | -
Lysophospholipase L2 (2-acylglycerophosphotidate; n-C14:1) | 2-tetradec-7-enoyl-sn-glycerol 3-phosphate + H2O -> Glycerol 3-phosphate + tetradecenoate (n-C14:1) + 2 H+ | cytosol | 3.1.1.5 | YPO3830 | -
Lysophospholipase L2 (2-acylglycerophosphotidate; n-C12:0) | H2O + 2-dodecanoyl-sn-glycerol 3-phosphate -> Glycerol 3-phosphate + Dodecanoate (n-C12:0) + 2 H+ | cytosol | 3.1.1.5 | YPO3830 | -
phosphatidylglycerol phosphate phosphatase (periplasm; n-C18:0) | Phosphatidylglycerophosphate (dioctadecanoyl; n-C18:0) + H2O -> Phosphate + Phosphatidylglycerol (dioctadecanoyl; n-C18:0) | periplasm | 3.1.3.27 | YPO2223 or YPO3179 | -
Phospholipase A2 (phosphatidylglycerol; n-C18:0) (periplasm) | Phosphatidylglycerol (dioctadecanoyl; n-C18:0) + H2O -> 1-Acyl-sn-glycero-3-phosphoglycerol (n-C18:0) + octadecanoate (n-C18:0) + H+ | periplasm | - | YPO3834 | -
Lysophospholipase L1 (2-acylglycerophosphoglycerol; n-C18:0) (periplasm) | 1-Acyl-sn-glycero-3-phosphoglycerol (n-C18:0) + H2O -> Glycerophosphoglycerol + octadecanoate (n-C18:0) + H+ | periplasm | - | YPO3080 | -
Phospholipase A1 (phosphatidylglycerol; n-C18:0) (periplasm) | Phosphatidylglycerol (dioctadecanoyl; n-C18:0) + H2O -> 2-Acyl-sn-glycero-3-phosphoglycerol (n-C18:0) + octadecanoate (n-C18:0) + H+ | periplasm | - | YPO3834 | -
Phospholipase A2 (phosphatidylethanolamine; n-C18:0) (periplasm) | phosphatidylethanolamine (dioctadecanoyl; n-C18:0) + H2O -> octadecanoate (n-C18:0) + 1-Acyl-sn-glycero-3-phosphoethanolamine (n-C18:0) + H+ | periplasm | - | YPO3834 | -
Lysophospholipase L1 (2-acylglycerophosphoethanolamine; n-C18:0) (periplasm) | 1-Acyl-sn-glycero-3-phosphoethanolamine (n-C18:0) + H2O -> sn-Glycero-3-phosphoethanolamine + octadecanoate (n-C18:0) + H+ | periplasm | - | YPO3080 | -
Phospholipase A2 (phosphatidylethanolamine; n-C12:0) (periplasm) | phosphatidylethanolamine (didodecanoyl; n-C12:0) + H2O -> Dodecanoate (n-C12:0) + 1-Acyl-sn-glycero-3-phosphoethanolamine (n-C12:0) + H+ | periplasm | - | YPO3834 | -
Lysophospholipase L1 (2-acylglycerophosphoethanolamine; n-C12:0) (periplasm) | 1-Acyl-sn-glycero-3-phosphoethanolamine (n-C12:0) + H2O -> sn-Glycero-3-phosphoethanolamine + Dodecanoate (n-C12:0) + H+ | periplasm | - | YPO3080 | -
Phospholipase A1 (phosphatidate; n-C14:1) (periplasm) | 1;2-ditetradec-7-enoyl-sn-glycerol 3-phosphate + H2O -> tetradecenoate (n-C14:1) + 2-tetradec-7-enoyl-sn-glycerol 3-phosphate | periplasm | 3.1.1.32 | YPO3834 | -
Lysophospholipase L2 (2-acylglycerophosphoglycerol; n-C18:0) | 2-Acyl-sn-glycero-3-phosphoglycerol (n-C18:0) + H2O -> Glycerophosphoglycerol + octadecanoate (n-C18:0) + H+ | cytosol | - | YPO3830 | -
Lysophospholipase L2 (2-acylglycerophosphoglycerol; n-C18:1) | 2-Acyl-sn-glycero-3-phosphoglycerol (n-C18:1) + H2O -> Glycerophosphoglycerol + octadecenoate (n-C18:1) + H+ | cytosol | - | YPO3830 | -
Lysophospholipase L2 (2-acylglycerophosphoglycerol; n-C16:0) | 2-Acyl-sn-glycero-3-phosphoglycerol (n-C16:0) + H2O -> Glycerophosphoglycerol + Hexadecanoate (n-C16:0) + H+ | cytosol | - | YPO3830 | -
Phospholipase A2 (phosphatidate; n-C18:0) (periplasm) | 1;2-dioctadecanoyl-sn-glycerol 3-phosphate + H2O -> 1-octadecanoyl-sn-glycerol 3-phosphate + octadecanoate (n-C18:0) + H+ | periplasm | 3.1.1.4 | YPO3834 | -
Lysophospholipase L1 (2-acylglycerophosphotidate; n-C18:0) (periplasm) | 1-octadecanoyl-sn-glycerol 3-phosphate + H2O -> Glycerol 3-phosphate + octadecanoate (n-C18:0) + H+ | periplasm | 3.1.1.5 | YPO3080 | -
Lysophospholipase L2 (2-acylglycerophosphoglycerol; n-C16:1) | 2-Acyl-sn-glycero-3-phosphoglycerol (n-C16:1) + H2O -> Glycerophosphoglycerol + Hexadecenoate (n-C16:1) + H+ | cytosol | - | YPO3830 | -
Lysophospholipase L2 (2-acylglycerophosphoglycerol; n-C14:0) | 2-Acyl-sn-glycero-3-phosphoglycerol (n-C14:0) + H2O -> tetradecanoate (n-C14:0) + Glycerophosphoglycerol + H+ | cytosol | - | YPO3830 | -
Lysophospholipase L2 (2-acylglycerophosphoglycerol; n-C14:1) | 2-Acyl-sn-glycero-3-phosphoglycerol (n-C14:1) + H2O -> Glycerophosphoglycerol + tetradecenoate (n-C14:1) + H+ | cytosol | - | YPO3830 | -
phosphatidylglycerol phosphate phosphatase (periplasm; n-C18:1) | Phosphatidylglycerophosphate (dioctadec-11-enoyl; n-C18:1) + H2O -> Phosphate + Phosphatidylglycerol (dioctadec-11-enoyl; n-C18:1) | periplasm | 3.1.3.27 | YPO3179 or YPO2223 | -
Phospholipase A2 (phosphatidylglycerol; n-C18:1) (periplasm) | Phosphatidylglycerol (dioctadec-11-enoyl; n-C18:1) + H2O -> 1-Acyl-sn-glycero-3-phosphoglycerol (n-C18:1) + octadecenoate (n-C18:1) + H+ | periplasm | - | YPO3834 | -
Lysophospholipase L1 (2-acylglycerophosphoglycerol; n-C18:1) (periplasm) | 1-Acyl-sn-glycero-3-phosphoglycerol (n-C18:1) + H2O -> Glycerophosphoglycerol + octadecenoate (n-C18:1) + H+ | periplasm | - | YPO3080 | -
Phospholipase A1 (phosphatidylglycerol; n-C18:1) (periplasm) | Phosphatidylglycerol (dioctadec-11-enoyl; n-C18:1) + H2O -> 2-Acyl-sn-glycero-3-phosphoglycerol (n-C18:1) + octadecenoate (n-C18:1) + H+ | periplasm | - | YPO3834 | -
phosphatidylglycerol phosphate phosphatase (periplasm; n-C14:0) | Phosphatidylglycerophosphate (ditetradecanoyl; n-C14:0) + H2O -> Phosphatidylglycerol (ditetradecanoyl; n-C14:0) + Phosphate | periplasm | - | YPO2223 or YPO3179 | -
Phospholipase A1 (phosphatidylglycerol; n-C14:0) (periplasm) | Phosphatidylglycerol (ditetradecanoyl; n-C14:0) + H2O -> tetradecanoate (n-C14:0) + 2-Acyl-sn-glycero-3-phosphoglycerol (n-C14:0) + H+ | periplasm | - | YPO3834 | -
Phospholipase A2 (phosphatidylglycerol; n-C14:0) (periplasm) | Phosphatidylglycerol (ditetradecanoyl; n-C14:0) + H2O -> tetradecanoate (n-C14:0) + 1-Acyl-sn-glycero-3-phosphoglycerol (n-C14:0) + H+ | periplasm | - | YPO3834 | -
Lysophospholipase L1 (2-acylglycerophosphoglycerol; n-C14:0) (periplasm) | 1-Acyl-sn-glycero-3-phosphoglycerol (n-C14:0) + H2O -> Glycerophosphoglycerol + tetradecanoate (n-C14:0) + H+ | periplasm | - | YPO3080 | -
Phospholipase A2 (phosphatidate; n-C16:1) (periplasm) | 1;2-dihexadec-9-enoyl-sn-glycerol 3-phosphate + H2O -> 1-hexadec-9-enoyl-sn-glycerol 3-phosphate + Hexadecenoate (n-C16:1) + H+ | periplasm | - | YPO3834 | -
Lysophospholipase L1 (2-acylglycerophosphotidate; n-C16:1) (periplasm) | 1-hexadec-9-enoyl-sn-glycerol 3-phosphate + H2O -> Glycerol 3-phosphate + Hexadecenoate (n-C16:1) + H+ | periplasm | - | YPO3080 | -
Phosphatidate phosphatase (periplasmic; n-C14:0) | 1;2-ditetradecanoyl-sn-glycerol 3-phosphate + H2O -> Phosphate + 1;2-Diacyl-sn-glycerol (ditetradecanoyl; n-C14:0) | periplasm | - | YPO2223 | -
Phospholipase A1 (phosphatidylethanolamine; n-C16:0) (periplasm) | phosphatidylethanolamine (dihexadecanoyl; n-C16:0) + H2O -> 2-Acyl-sn-glycero-3-phosphoethanolamine (n-C16:0) + Hexadecanoate (n-C16:0) + H+ | periplasm | 3.1.1.32 | YPO3834 | -
Phosphatidate phosphatase (periplasmic; n-C18:0) | 1;2-dioctadecanoyl-sn-glycerol 3-phosphate + H2O -> Phosphate + 1;2-Diacyl-sn-glycerol (dioctadecanoyl; n-C18:0) | periplasm | - | YPO2223 | -
Phospholipase A2 (phosphatidylethanolamine; n-C18:1) (periplasm) | phosphatidylethanolamine (dioctadec-11-enoyl; n-C18:1) + H2O -> 1-Acyl-sn-glycero-3-phosphoethanolamine (n-C18:1) + octadecenoate (n-C18:1) + H+ | periplasm | - | YPO3834 | -
Lysophospholipase L1 (2-acylglycerophosphoethanolamine; n-C18:1) (periplasm) | 1-Acyl-sn-glycero-3-phosphoethanolamine (n-C18:1) + H2O -> sn-Glycero-3-phosphoethanolamine + octadecenoate (n-C18:1) + H+ | periplasm | - | YPO3080 | -